A KEGG organism pathway
Organism: Helicobacter pylori 2018 (Prokaryotes > Bacteria > Campylobacterota > Helicobacter) (part 1 of 4)
Derived from the reference map by orthology, which does not show that the pathway is active here.

Reaction sequence 1
Step 1: Acetyl-[acyl-carrier protein] + Malonyl-[acyl-carrier protein] <=> Acetoacetyl-[acp]. Acetyl-[acyl-carrier protein] + Malonyl-[acyl-carrier protein] <=> Acetoacetyl-[acp] + CO2 + Acyl-carrier protein (R04355, EC 2.3.1.179). Catalysed by 3-oxoacyl-[acyl-carrier-protein] synthase II: fabF (hp2018_0544).
Step 2: Acetoacetyl-[acp] <=> (3R)-3-Hydroxybutanoyl-[acyl-carrier protein]. (3R)-3-Hydroxybutanoyl-[acyl-carrier protein] + NADP+ <=> Acetoacetyl-[acp] + NADPH + H+ (R04533, EC 1.1.1.100). Catalysed by 3-oxoacyl-[acyl-carrier protein] reductase: fabG (hp2018_0546).
Step 3: (3R)-3-Hydroxybutanoyl-[acyl-carrier protein] <=> But-2-enoyl-[acyl-carrier protein]. (3R)-3-Hydroxybutanoyl-[acyl-carrier protein] <=> But-2-enoyl-[acyl-carrier protein] + H2O (R04428, EC 4.2.1.59). Catalysed by 3-hydroxyacyl-[acyl-carrier-protein] dehydratase: hp2018_1339.
Step 4: But-2-enoyl-[acyl-carrier protein] <=> Butyryl-[acp]. Butyryl-[acp] + NAD+ <=> But-2-enoyl-[acyl-carrier protein] + NADH + H+ (R04429, EC 1.3.1.9). Catalysed by enoyl-[acyl-carrier protein] reductase I: hp2018_0202. Alternatively: Butyryl-[acp] + NADP+ <=> But-2-enoyl-[acyl-carrier protein] + NADPH + H+ (R04430, EC 1.3.1.10). Catalysed by enoyl-[acyl-carrier protein] reductase I: hp2018_0202.
Step 5: Butyryl-[acp] + Malonyl-[acyl-carrier protein] <=> 3-Oxohexanoyl-[acp]. Butyryl-[acp] + Malonyl-[acyl-carrier protein] <=> 3-Oxohexanoyl-[acp] + CO2 + Acyl-carrier protein (R04952, EC 2.3.1.179). Catalysed by 3-oxoacyl-[acyl-carrier-protein] synthase II: fabF.
Step 6: 3-Oxohexanoyl-[acp] <=> (3R)-3-Hydroxyhexanoyl-[acyl-carrier protein]. (3R)-3-Hydroxyhexanoyl-[acyl-carrier protein] + NADP+ <=> 3-Oxohexanoyl-[acp] + NADPH + H+ (R04953, EC 1.1.1.100). Catalysed by 3-oxoacyl-[acyl-carrier protein] reductase: fabG.
Step 7: (3R)-3-Hydroxyhexanoyl-[acyl-carrier protein] <=> trans-Hex-2-enoyl-[acp]. (3R)-3-Hydroxyhexanoyl-[acyl-carrier protein] <=> trans-Hex-2-enoyl-[acp] + H2O (R04954, EC 4.2.1.59). Catalysed by 3-hydroxyacyl-[acyl-carrier-protein] dehydratase: hp2018_1339.
Step 8: trans-Hex-2-enoyl-[acp] <=> Hexanoyl-[acp]. Hexanoyl-[acp] + NAD+ <=> trans-Hex-2-enoyl-[acp] + NADH + H+ (R04955, EC 1.3.1.9). Catalysed by enoyl-[acyl-carrier protein] reductase I: hp2018_0202. Alternatively: Hexanoyl-[acp] + NADP+ <=> trans-Hex-2-enoyl-[acp] + NADPH + H+ (R04956, EC 1.3.1.10). Catalysed by enoyl-[acyl-carrier protein] reductase I: hp2018_0202.
Step 9: Hexanoyl-[acp] + Malonyl-[acyl-carrier protein] <=> 3-Oxooctanoyl-[acp]. Hexanoyl-[acp] + Malonyl-[acyl-carrier protein] <=> 3-Oxooctanoyl-[acp] + CO2 + Acyl-carrier protein (R04957, EC 2.3.1.179). Catalysed by 3-oxoacyl-[acyl-carrier-protein] synthase II: fabF.
Step 10: 3-Oxooctanoyl-[acp] <=> (3R)-3-Hydroxyoctanoyl-[acyl-carrier protein]. (3R)-3-Hydroxyoctanoyl-[acyl-carrier protein] + NADP+ <=> 3-Oxooctanoyl-[acp] + NADPH + H+ (R04536, EC 1.1.1.100). Catalysed by 3-oxoacyl-[acyl-carrier protein] reductase: fabG.
Step 11: (3R)-3-Hydroxyoctanoyl-[acyl-carrier protein] <=> trans-Oct-2-enoyl-[acp]. (3R)-3-Hydroxyoctanoyl-[acyl-carrier protein] <=> trans-Oct-2-enoyl-[acp] + H2O (R04537, EC 4.2.1.59). Catalysed by 3-hydroxyacyl-[acyl-carrier-protein] dehydratase: hp2018_1339.
Step 12: trans-Oct-2-enoyl-[acp] <=> Octanoyl-[acp]. Octanoyl-[acp] + NAD+ <=> trans-Oct-2-enoyl-[acp] + NADH + H+ (R04958, EC 1.3.1.9). Catalysed by enoyl-[acyl-carrier protein] reductase I: hp2018_0202. Alternatively: Octanoyl-[acp] + NADP+ <=> trans-Oct-2-enoyl-[acp] + NADPH + H+ (R04959, EC 1.3.1.10). Catalysed by enoyl-[acyl-carrier protein] reductase I: hp2018_0202.
Step 13: Octanoyl-[acp] + Malonyl-[acyl-carrier protein] <=> 3-Oxodecanoyl-[acp]. Octanoyl-[acp] + Malonyl-[acyl-carrier protein] <=> 3-Oxodecanoyl-[acp] + CO2 + Acyl-carrier protein (R04960, EC 2.3.1.179). Catalysed by 3-oxoacyl-[acyl-carrier-protein] synthase II: fabF.
Step 14: 3-Oxodecanoyl-[acp] <=> (3R)-3-Hydroxydecanoyl-[acyl-carrier protein]. (3R)-3-Hydroxydecanoyl-[acyl-carrier protein] + NADP+ <=> 3-Oxodecanoyl-[acp] + NADPH (R04534, EC 1.1.1.100). Catalysed by 3-oxoacyl-[acyl-carrier protein] reductase: fabG.
Step 15: (3R)-3-Hydroxydecanoyl-[acyl-carrier protein] <=> trans-Dec-2-enoyl-[acp]. (3R)-3-Hydroxydecanoyl-[acyl-carrier protein] <=> trans-Dec-2-enoyl-[acp] + H2O (R04535, EC 4.2.1.59). Catalysed by 3-hydroxyacyl-[acyl-carrier-protein] dehydratase: hp2018_1339.
Step 16: trans-Dec-2-enoyl-[acp] <=> Decanoyl-[acp]. Decanoyl-[acp] + NAD+ <=> trans-Dec-2-enoyl-[acp] + NADH + H+ (R04961, EC 1.3.1.9). Catalysed by enoyl-[acyl-carrier protein] reductase I: hp2018_0202. Alternatively: Decanoyl-[acp] + NADP+ <=> trans-Dec-2-enoyl-[acp] + NADPH + H+ (R04962, EC 1.3.1.10). Catalysed by enoyl-[acyl-carrier protein] reductase I: hp2018_0202.
Step 17: Decanoyl-[acp] + Malonyl-[acyl-carrier protein] <=> 3-Oxododecanoyl-[acp]. Decanoyl-[acp] + Malonyl-[acyl-carrier protein] <=> 3-Oxododecanoyl-[acp] + CO2 + Acyl-carrier protein (R04963, EC 2.3.1.179). Catalysed by 3-oxoacyl-[acyl-carrier-protein] synthase II: fabF.
Step 18: 3-Oxododecanoyl-[acp] <=> (3R)-3-Hydroxydodecanoyl-[acyl-carrier protein]. (3R)-3-Hydroxydodecanoyl-[acyl-carrier protein] + NADP+ <=> 3-Oxododecanoyl-[acp] + NADPH + H+ (R04964, EC 1.1.1.100). Catalysed by 3-oxoacyl-[acyl-carrier protein] reductase: fabG.
Step 19: (3R)-3-Hydroxydodecanoyl-[acyl-carrier protein] <=> trans-Dodec-2-enoyl-[acp]. (3R)-3-Hydroxydodecanoyl-[acyl-carrier protein] <=> trans-Dodec-2-enoyl-[acp] + H2O (R04965, EC 4.2.1.59). Catalysed by 3-hydroxyacyl-[acyl-carrier-protein] dehydratase: hp2018_1339.
Step 20: trans-Dodec-2-enoyl-[acp] <=> Dodecanoyl-[acyl-carrier protein]. Dodecanoyl-[acyl-carrier protein] + NAD+ <=> trans-Dodec-2-enoyl-[acp] + NADH + H+ (R04724, EC 1.3.1.9). Catalysed by enoyl-[acyl-carrier protein] reductase I: hp2018_0202. Alternatively: Dodecanoyl-[acyl-carrier protein] + NADP+ <=> trans-Dodec-2-enoyl-[acp] + NADPH + H+ (R04725, EC 1.3.1.10). Catalysed by enoyl-[acyl-carrier protein] reductase I: hp2018_0202.
Step 21: Dodecanoyl-[acyl-carrier protein] + Malonyl-[acyl-carrier protein] <=> 3-Oxotetradecanoyl-[acp]. Dodecanoyl-[acyl-carrier protein] + Malonyl-[acyl-carrier protein] <=> 3-Oxotetradecanoyl-[acp] + CO2 + Acyl-carrier protein (R04726, EC 2.3.1.179). Catalysed by 3-oxoacyl-[acyl-carrier-protein] synthase II: fabF.
Step 22: 3-Oxotetradecanoyl-[acp] <=> (3R)-3-Hydroxytetradecanoyl-[acyl-carrier protein]. (3R)-3-Hydroxytetradecanoyl-[acyl-carrier protein] + NADP+ <=> 3-Oxotetradecanoyl-[acp] + NADPH + H+ (R04566, EC 1.1.1.100). Catalysed by 3-oxoacyl-[acyl-carrier protein] reductase: fabG.
Step 23: (3R)-3-Hydroxytetradecanoyl-[acyl-carrier protein] <=> trans-Tetradec-2-enoyl-[acp]. (3R)-3-Hydroxytetradecanoyl-[acyl-carrier protein] <=> trans-Tetradec-2-enoyl-[acp] + H2O (R04568, EC 4.2.1.59). Catalysed by 3-hydroxyacyl-[acyl-carrier-protein] dehydratase: hp2018_1339.
Step 24: trans-Tetradec-2-enoyl-[acp] <=> Tetradecanoyl-[acp]. Tetradecanoyl-[acp] + NAD+ <=> trans-Tetradec-2-enoyl-[acp] + NADH + H+ (R04966, EC 1.3.1.9). Catalysed by enoyl-[acyl-carrier protein] reductase I: hp2018_0202. Alternatively: Tetradecanoyl-[acp] + NADP+ <=> trans-Tetradec-2-enoyl-[acp] + NADPH + H+ (R04967, EC 1.3.1.10). Catalysed by enoyl-[acyl-carrier protein] reductase I: hp2018_0202.
Step 25: Tetradecanoyl-[acp] + Malonyl-[acyl-carrier protein] <=> 3-Oxohexadecanoyl-[acp]. Tetradecanoyl-[acp] + Malonyl-[acyl-carrier protein] <=> 3-Oxohexadecanoyl-[acp] + CO2 + Acyl-carrier protein (R04968, EC 2.3.1.179). Catalysed by 3-oxoacyl-[acyl-carrier-protein] synthase II: fabF.
Step 26: 3-Oxohexadecanoyl-[acp] <=> (3R)-3-Hydroxypalmitoyl-[acyl-carrier protein]. (3R)-3-Hydroxypalmitoyl-[acyl-carrier protein] + NADP+ <=> 3-Oxohexadecanoyl-[acp] + NADPH + H+ (R04543, EC 1.1.1.100). Catalysed by 3-oxoacyl-[acyl-carrier protein] reductase: fabG.
Step 27: (3R)-3-Hydroxypalmitoyl-[acyl-carrier protein] <=> trans-Hexadec-2-enoyl-[acp]. (3R)-3-Hydroxypalmitoyl-[acyl-carrier protein] <=> trans-Hexadec-2-enoyl-[acp] + H2O (R04544, EC 4.2.1.59). Catalysed by 3-hydroxyacyl-[acyl-carrier-protein] dehydratase: hp2018_1339.
Step 28: trans-Hexadec-2-enoyl-[acp] <=> Hexadecanoyl-[acp]. Hexadecanoyl-[acp] + NAD+ <=> trans-Hexadec-2-enoyl-[acp] + NADH + H+ (R04969, EC 1.3.1.9). Catalysed by enoyl-[acyl-carrier protein] reductase I: hp2018_0202. Alternatively: Hexadecanoyl-[acp] + NADP+ <=> trans-Hexadec-2-enoyl-[acp] + NADPH + H+ (R04970, EC 1.3.1.10). Catalysed by enoyl-[acyl-carrier protein] reductase I: hp2018_0202.

Reaction sequence 2
Step 1: L-Glutamate <=> L-Glutamyl-tRNA(Glu). tRNA(Glu) + L-Glutamate + ATP <=> L-Glutamyl-tRNA(Glu) + Diphosphate + AMP (R05578, EC 6.1.1.17, 6.1.1.24). Catalysed by glutamyl-tRNA synthetase: gltX (hp2018_0460); nondiscriminating glutamyl-tRNA synthetase: hp2018_0634.
Step 2: L-Glutamyl-tRNA(Glu) <=> (S)-4-Amino-5-oxopentanoate. L-Glutamyl-tRNA(Glu) + NADPH + H+ <=> (S)-4-Amino-5-oxopentanoate + tRNA(Glu) + NADP+ (R04109, EC 1.2.1.70). Catalysed by glutamyl-tRNA reductase: hemA (hp2018_0249).
Step 3: (S)-4-Amino-5-oxopentanoate <=> 5-Aminolevulinate. 5-Aminolevulinate <=> (S)-4-Amino-5-oxopentanoate (R02272, EC 5.4.3.8). Catalysed by glutamate-1-semialdehyde 2,1-aminomutase: hp2018_0317.
Step 4: 5-Aminolevulinate <=> Porphobilinogen. 2 5-Aminolevulinate <=> Porphobilinogen + 2 H2O (R00036, EC 4.2.1.24). Catalysed by porphobilinogen synthase: hemB (hp2018_0171).
Step 5: Porphobilinogen <=> Hydroxymethylbilane. 4 Porphobilinogen + H2O <=> Hydroxymethylbilane + 4 Ammonia (R00084, EC 2.5.1.61). Catalysed by hydroxymethylbilane synthase: hp2018_0247.
Step 6: Hydroxymethylbilane <=> Uroporphyrinogen III. Hydroxymethylbilane <=> Uroporphyrinogen III + H2O (R03165, EC 4.2.1.75). Catalysed by uroporphyrinogen-III synthase: hemD (hp2018_1183).
Step 7: Uroporphyrinogen III <=> Coproporphyrinogen III. Uroporphyrinogen III <=> Coproporphyrinogen III + 4 CO2 (R03197, EC 4.1.1.37). Catalysed by uroporphyrinogen decarboxylase: hemE (hp2018_0594).
Step 8: Coproporphyrinogen III <=> Protoporphyrinogen IX. Coproporphyrinogen III + 2 S-Adenosyl-L-methionine <=> Protoporphyrinogen IX + 2 CO2 + 2 L-Methionine + 2 5'-Deoxyadenosine (R06895, EC 1.3.98.3). Catalysed by oxygen-independent coproporphyrinogen III oxidase: hp2018_0656.
Step 9: Protoporphyrinogen IX <=> Protoporphyrin. Protoporphyrinogen IX + 3 Acceptor <=> Protoporphyrin + 3 Reduced acceptor (R12605, EC 1.3.99.-). Catalysed by protoporphyrinogen IX oxidase: hp2018_1420.
Step 10: Protoporphyrin <=> Heme. Protoporphyrin + Fe2+ <=> Heme + 2 H+ (R00310, EC 4.98.1.1). Catalysed by protoporphyrin/coproporphyrin ferrochelatase: hemH (hp2018_1035).

Reaction sequence 3
Step 1: ADP <=> dADP. dADP + Thioredoxin disulfide + H2O <=> Thioredoxin + ADP (R02017, EC 1.17.4.1). Catalysed by ribonucleoside-diphosphate reductase alpha chain: hp2018_0667; ribonucleoside-diphosphate reductase beta chain: nrdA (hp2018_1046).
Step 2: dADP <=> dATP. ATP + dADP <=> ADP + dATP (R01137, EC 2.7.4.6). Catalysed by nucleoside-diphosphate kinase: ndk (hp2018_0205).
Step 3: New starting compound: GDP <=> dGDP. dGDP + Thioredoxin disulfide + H2O <=> GDP + Thioredoxin (R02019, EC 1.17.4.1). Catalysed by ribonucleoside-diphosphate reductase alpha chain: hp2018_0667; ribonucleoside-diphosphate reductase beta chain: nrdA.
Step 4: dGDP <=> dGTP. ATP + dGDP <=> ADP + dGTP (R01857, EC 2.7.4.6). Catalysed by nucleoside-diphosphate kinase: ndk.
Step 5: New starting compound: CDP <=> dCDP. dCDP + Thioredoxin disulfide + H2O <=> Thioredoxin + CDP (R02024, EC 1.17.4.1). Catalysed by ribonucleoside-diphosphate reductase alpha chain: hp2018_0667; ribonucleoside-diphosphate reductase beta chain: nrdA.
Step 6: dCDP <=> dCTP. ATP + dCDP <=> ADP + dCTP (R02326, EC 2.7.4.6). Catalysed by nucleoside-diphosphate kinase: ndk.
Step 7: New starting compound: UDP <=> dUDP. dUDP + Thioredoxin disulfide + H2O <=> Thioredoxin + UDP (R02018, EC 1.17.4.1). Catalysed by ribonucleoside-diphosphate reductase alpha chain: hp2018_0667; ribonucleoside-diphosphate reductase beta chain: nrdA.
Step 8: dUDP <=> dUTP. ATP + dUDP <=> ADP + dUTP (R02331, EC 2.7.4.6). Catalysed by nucleoside-diphosphate kinase: ndk.

Reaction sequence 4
Step 1: GTP <=> Formamidopyrimidine nucleoside triphosphate. GTP + H2O <=> Formamidopyrimidine nucleoside triphosphate (R00428, EC 3.5.4.16). Catalysed by GTP cyclohydrolase IA: folE (hp2018_0913); GTP cyclohydrolase I: hp2018_0945.
Step 2: Formamidopyrimidine nucleoside triphosphate <=> 2,5-Diaminopyrimidine nucleoside triphosphate. Formamidopyrimidine nucleoside triphosphate + H2O <=> 2,5-Diaminopyrimidine nucleoside triphosphate + Formate (R05046, EC 3.5.4.16). Catalysed by GTP cyclohydrolase IA: folE; GTP cyclohydrolase I: hp2018_0945.
Step 3: 2,5-Diaminopyrimidine nucleoside triphosphate <=> 2,5-Diamino-6-(5'-triphosphoryl-3',4'-trihydroxy-2'-oxopentyl)-amino-4-oxopyrimidine (R05048, EC 3.5.4.16). Catalysed by GTP cyclohydrolase IA: folE; GTP cyclohydrolase I: hp2018_0945.
Step 4: 2,5-Diamino-6-(5'-triphosphoryl-3',4'-trihydroxy-2'-oxopentyl)-amino-4-oxopyrimidine <=> 7,8-Dihydroneopterin 3'-triphosphate. 7,8-Dihydroneopterin 3'-triphosphate + H2O <=> 2,5-Diamino-6-(5'-triphosphoryl-3',4'-trihydroxy-2'-oxopentyl)-amino-4-oxopyrimidine (R04639, EC 3.5.4.16). Catalysed by GTP cyclohydrolase IA: folE; GTP cyclohydrolase I: hp2018_0945.
Step 5: 7,8-Dihydroneopterin 3'-triphosphate <=> 6-Carboxy-5,6,7,8-tetrahydropterin. 7,8-Dihydroneopterin 3'-triphosphate + H2O <=> 6-Carboxy-5,6,7,8-tetrahydropterin + Acetaldehyde + Triphosphate (R09959, EC 4.1.2.50). Catalysed by 6-pyruvoyltetrahydropterin/6-carboxytetrahydropterin synthase: queD (hp2018_0917).
Step 6: 6-Carboxy-5,6,7,8-tetrahydropterin <=> 7-Carboxy-7-carbaguanine. 6-Carboxy-5,6,7,8-tetrahydropterin <=> 7-Carboxy-7-carbaguanine + Ammonia (R10002, EC 4.3.99.3). Catalysed by 7-carboxy-7-deazaguanine synthase: queE (hp2018_0918).
Step 7: 7-Carboxy-7-carbaguanine <=> 7-Cyano-7-carbaguanine. 2 ATP + Ammonia + 7-Carboxy-7-carbaguanine <=> 2 AMP + 2 Diphosphate + 7-Cyano-7-carbaguanine (R09978, EC 6.3.4.20). Catalysed by 7-cyano-7-deazaguanine synthase: queC (hp2018_0628).
Step 8: 7-Cyano-7-carbaguanine <=> 7-Aminomethyl-7-carbaguanine. 7-Aminomethyl-7-carbaguanine + 2 NADP+ <=> 7-Cyano-7-carbaguanine + 2 NADPH + 2 H+ (R07605, EC 1.7.1.13). Catalysed by 7-cyano-7-deazaguanine reductase: hp2018_1353.

Reaction sequence 5
Step 1: Phosphoenolpyruvate + D-Erythrose 4-phosphate <=> 2-Dehydro-3-deoxy-D-arabino-heptonate 7-phosphate. Phosphoenolpyruvate + D-Erythrose 4-phosphate + H2O <=> 2-Dehydro-3-deoxy-D-arabino-heptonate 7-phosphate + Orthophosphate (R01826, EC 2.5.1.54). Catalysed by 3-deoxy-7-phosphoheptulonate synthase: hp2018_0142.
Step 2: 2-Dehydro-3-deoxy-D-arabino-heptonate 7-phosphate <=> 3-Dehydroquinate. 2-Dehydro-3-deoxy-D-arabino-heptonate 7-phosphate <=> 3-Dehydroquinate + Orthophosphate (R03083, EC 4.2.3.4). Catalysed by 3-dehydroquinate synthase: aroB (hp2018_0293).
Step 3: 3-Dehydroquinate <=> 3-Dehydroshikimate. 3-Dehydroquinate <=> 3-Dehydroshikimate + H2O (R03084, EC 4.2.1.10). Catalysed by 3-dehydroquinate dehydratase II: aroD (hp2018_0416).
Step 4: 3-Dehydroshikimate <=> Shikimate. Shikimate + NADP+ <=> 3-Dehydroshikimate + NADPH + H+ (R02413, EC 1.1.1.25). Catalysed by shikimate dehydrogenase: aroE (hp2018_1212).
Step 5: Shikimate <=> Shikimate 3-phosphate. ATP + Shikimate <=> ADP + Shikimate 3-phosphate (R02412, EC 2.7.1.71). Catalysed by shikimate kinase: arok (hp2018_0165).
Step 6: Shikimate 3-phosphate <=> 5-O-(1-Carboxyvinyl)-3-phosphoshikimate. Phosphoenolpyruvate + Shikimate 3-phosphate <=> Orthophosphate + 5-O-(1-Carboxyvinyl)-3-phosphoshikimate (R03460, EC 2.5.1.19). Catalysed by 3-phosphoshikimate 1-carboxyvinyltransferase: hp2018_1009.
Step 7: 5-O-(1-Carboxyvinyl)-3-phosphoshikimate <=> Chorismate. 5-O-(1-Carboxyvinyl)-3-phosphoshikimate <=> Chorismate + Orthophosphate (R01714, EC 4.2.3.5). Catalysed by chorismate synthase: aroC (hp2018_0654).

Reaction sequence 6
Step 1: Oxaloacetate + Acetyl-CoA <=> Citrate. Citrate + CoA <=> Acetyl-CoA + H2O + Oxaloacetate (R00351, EC 2.3.3.1). Catalysed by citrate synthase: hp2018_0030.
Step 2: Citrate <=> Isocitrate. Citrate <=> cis-Aconitate + H2O (R01325, EC 4.2.1.3). Catalysed by aconitate hydratase 2 / 2-methylisocitrate dehydratase: hp2018_0763. Then: Isocitrate <=> cis-Aconitate + H2O (R01900, EC 4.2.1.3). Catalysed by aconitate hydratase 2 / 2-methylisocitrate dehydratase: hp2018_0763. Alternatively: Citrate <=> Isocitrate (R01324, EC 4.2.1.3). Catalysed by aconitate hydratase 2 / 2-methylisocitrate dehydratase: hp2018_0763.
Step 3: Isocitrate <=> 2-Oxoglutarate. Isocitrate + NADP+ <=> Oxalosuccinate + NADPH + H+ (R01899, EC 1.1.1.42). Catalysed by isocitrate dehydrogenase: icd (hp2018_0031). Then: Oxalosuccinate <=> 2-Oxoglutarate + CO2 (R00268, EC 1.1.1.42). Catalysed by isocitrate dehydrogenase: icd. Alternatively: Isocitrate + NADP+ <=> 2-Oxoglutarate + CO2 + NADPH + H+ (R00267, EC 1.1.1.42). Catalysed by isocitrate dehydrogenase: icd.

Reaction sequence 7
Step 1: D-Fructose 6-phosphate <=> D-Glucosamine 6-phosphate. L-Glutamine + D-Fructose 6-phosphate <=> L-Glutamate + D-Glucosamine 6-phosphate (R00768, EC 2.6.1.16). Catalysed by glutamine---fructose-6-phosphate transaminase (isomerizing): glmS (hp2018_1466).
Step 2: D-Glucosamine 6-phosphate <=> alpha-D-Glucosamine 1-phosphate. alpha-D-Glucosamine 1-phosphate <=> D-Glucosamine 6-phosphate (R02060, EC 5.4.2.10). Catalysed by phosphoglucosamine mutase: glmM (hp2018_0081).
Step 3: alpha-D-Glucosamine 1-phosphate <=> N-Acetyl-alpha-D-glucosamine 1-phosphate. Acetyl-CoA + alpha-D-Glucosamine 1-phosphate <=> CoA + N-Acetyl-alpha-D-glucosamine 1-phosphate (R05332, EC 2.3.1.157). Catalysed by bifunctional UDP-N-acetylglucosamine pyrophosphorylase / glucosamine-1-phosphate N-acetyltransferase: hp2018_0670.
Step 4: N-Acetyl-alpha-D-glucosamine 1-phosphate <=> UDP-N-acetyl-alpha-D-glucosamine. UTP + N-Acetyl-alpha-D-glucosamine 1-phosphate <=> Diphosphate + UDP-N-acetyl-alpha-D-glucosamine (R00416, EC 2.7.7.23). Catalysed by bifunctional UDP-N-acetylglucosamine pyrophosphorylase / glucosamine-1-phosphate N-acetyltransferase: hp2018_0670.
Step 5: UDP-N-acetyl-alpha-D-glucosamine <=> UDP-N-acetyl-3-(1-carboxyvinyl)-D-glucosamine. Phosphoenolpyruvate + UDP-N-acetyl-alpha-D-glucosamine <=> UDP-N-acetyl-3-(1-carboxyvinyl)-D-glucosamine + Orthophosphate (R00660, EC 2.5.1.7). Catalysed by UDP-N-acetylglucosamine 1-carboxyvinyltransferase: hp2018_0639.
Step 6: UDP-N-acetyl-3-(1-carboxyvinyl)-D-glucosamine <=> UDP-N-acetylmuramate. UDP-N-acetylmuramate + NAD+ <=> UDP-N-acetyl-3-(1-carboxyvinyl)-D-glucosamine + NADH + H+ (R03191, EC 1.3.1.98). Catalysed by UDP-N-acetylmuramate dehydrogenase: murB (hp2018_1359). Alternatively: UDP-N-acetylmuramate + NADP+ <=> UDP-N-acetyl-3-(1-carboxyvinyl)-D-glucosamine + NADPH + H+ (R03192, EC 1.3.1.98). Catalysed by UDP-N-acetylmuramate dehydrogenase: murB.

Reaction sequence 8
Step 1: Chorismate <=> Anthranilate. Chorismate + Ammonia <=> Anthranilate + Pyruvate + H2O (R00985, EC 4.1.3.27). Catalysed by anthranilate synthase component I: trpE (hp2018_1246); anthranilate synthase component II: trpG (hp2018_1245). Alternatively: Chorismate + L-Glutamine <=> Anthranilate + Pyruvate + L-Glutamate (R00986, EC 4.1.3.27). Catalysed by anthranilate synthase component I: trpE; anthranilate synthase component II: trpG.
Step 2: Anthranilate <=> N-(5-Phospho-D-ribosyl)anthranilate. N-(5-Phospho-D-ribosyl)anthranilate + Diphosphate <=> Anthranilate + 5-Phospho-alpha-D-ribose 1-diphosphate (R01073, EC 2.4.2.18). Catalysed by anthranilate phosphoribosyltransferase: trpD (hp2018_1244).
Step 3: N-(5-Phospho-D-ribosyl)anthranilate <=> 1-(2-Carboxyphenylamino)-1-deoxy-D-ribulose 5-phosphate (R03509, EC 5.3.1.24). Catalysed by indole-3-glycerol phosphate synthase / phosphoribosylanthranilate isomerase: trpC (hp2018_1243).
Step 4: 1-(2-Carboxyphenylamino)-1-deoxy-D-ribulose 5-phosphate <=> Indoleglycerol phosphate. 1-(2-Carboxyphenylamino)-1-deoxy-D-ribulose 5-phosphate <=> Indoleglycerol phosphate + CO2 + H2O (R03508, EC 4.1.1.48). Catalysed by indole-3-glycerol phosphate synthase: hp2018_0286; indole-3-glycerol phosphate synthase / phosphoribosylanthranilate isomerase: trpC.
Step 5: Indoleglycerol phosphate <=> L-Tryptophan. L-Serine + Indoleglycerol phosphate <=> L-Tryptophan + D-Glyceraldehyde 3-phosphate + H2O (R02722, EC 4.2.1.20). Catalysed by tryptophan synthase alpha chain: trpA (hp2018_1241); tryptophan synthase beta chain: trpB (hp2018_1242).

Reaction sequence 9
Step 1: L-Aspartate <=> 4-Phospho-L-aspartate. ATP + L-Aspartate <=> ADP + 4-Phospho-L-aspartate (R00480, EC 2.7.2.4). Catalysed by aspartate kinase: lysC (hp2018_1188).
Step 2: 4-Phospho-L-aspartate <=> L-Aspartate 4-semialdehyde. L-Aspartate 4-semialdehyde + Orthophosphate + NADP+ <=> 4-Phospho-L-aspartate + NADPH + H+ (R02291, EC 1.2.1.11). Catalysed by aspartate-semialdehyde dehydrogenase: hp2018_1151.
Step 3: L-Aspartate 4-semialdehyde <=> L-Homoserine. L-Homoserine + NAD+ <=> L-Aspartate 4-semialdehyde + NADH + H+ (R01773, EC 1.1.1.3). Catalysed by homoserine dehydrogenase: metL (hp2018_0806). Alternatively: L-Homoserine + NADP+ <=> L-Aspartate 4-semialdehyde + NADPH + H+ (R01775, EC 1.1.1.3). Catalysed by homoserine dehydrogenase: metL.
Step 4: L-Homoserine <=> O-Phospho-L-homoserine. ATP + L-Homoserine <=> ADP + O-Phospho-L-homoserine (R01771, EC 2.7.1.39). Catalysed by homoserine kinase: thrB (hp2018_0404).
Step 5: O-Phospho-L-homoserine <=> L-Threonine. O-Phospho-L-homoserine + H2O <=> L-Threonine + Orthophosphate (R01466, EC 4.2.3.1). Catalysed by threonine synthase: thrC (hp2018_0106).

Reaction sequence 10
Step 1: UDP <=> dUDP. Reaction R02018 (hp2018_0667, nrdA), as in step 7 of reaction sequence 3.
Step 2: dUDP <=> dUTP. Reaction R02331 (ndk), as in step 8 of reaction sequence 3.
Step 3: dUTP <=> dUMP. dUTP + H2O <=> dUMP + Diphosphate (R02100, EC 3.6.1.23). Catalysed by dUTP diphosphatase: hp2018_0846.
Step 4: dUMP <=> dTMP. 5,10-Methylenetetrahydrofolate + dUMP + NADPH + H+ <=> Tetrahydrofolate + dTMP + NADP+ (R06613, EC 2.1.1.148). Catalysed by thymidylate synthase (FAD): thyX (hp2018_1467).
Step 5: dTMP <=> dTDP. ATP + dTMP <=> ADP + dTDP (R02094, EC 2.7.4.9). Catalysed by dTMP kinase: tmk (hp2018_1410).
Step 6: dTDP <=> dTTP. ATP + dTDP <=> ADP + dTTP (R02093, EC 2.7.4.6). Catalysed by nucleoside-diphosphate kinase: ndk.

Reaction sequence 11
Step 1: UDP-N-acetyl-alpha-D-glucosamine <=> UDP-2-acetamido-2,6-dideoxy-beta-L-arabino-hexos-4-ulose. UDP-N-acetyl-alpha-D-glucosamine <=> UDP-2-acetamido-2,6-dideoxy-beta-L-arabino-hexos-4-ulose + H2O (R09697, EC 4.2.1.115). Catalysed by UDP-N-acetylglucosamine 4,6-dehydratase: pseB (hp2018_0823).
Step 2: UDP-2-acetamido-2,6-dideoxy-beta-L-arabino-hexos-4-ulose <=> UDP-4-amino-4,6-dideoxy-N-acetyl-beta-L-altrosamine. UDP-4-amino-4,6-dideoxy-N-acetyl-beta-L-altrosamine + 2-Oxoglutarate <=> UDP-2-acetamido-2,6-dideoxy-beta-L-arabino-hexos-4-ulose + L-Glutamate (R09825, EC 2.6.1.92). Catalysed by UDP-4-amino-4,6-dideoxy-L-N-acetyl-beta-L-altrosamine transaminase: pseC (hp2018_1045).
Step 3: UDP-4-amino-4,6-dideoxy-N-acetyl-beta-L-altrosamine <=> UDP-2,4-bis(acetamido)-2,4,6-trideoxy-beta-L-altropyranose. UDP-4-amino-4,6-dideoxy-N-acetyl-beta-L-altrosamine + Acetyl-CoA <=> UDP-2,4-bis(acetamido)-2,4,6-trideoxy-beta-L-altropyranose + CoA (R09842, EC 2.3.1.202). Catalysed by UDP-4-amino-4,6-dideoxy-N-acetyl-beta-L-altrosamine N-acetyltransferase: hp2018_0337.
Step 4: UDP-2,4-bis(acetamido)-2,4,6-trideoxy-beta-L-altropyranose <=> 2,4-Bis(acetamido)-2,4,6-trideoxy-beta-L-altropyranose. UDP-2,4-bis(acetamido)-2,4,6-trideoxy-beta-L-altropyranose + H2O <=> 2,4-Bis(acetamido)-2,4,6-trideoxy-beta-L-altropyranose + UDP (R09834, EC 3.6.1.57). Catalysed by UDP-2,4-diacetamido-2,4,6-trideoxy-beta-L-altropyranose hydrolase: neuA2 (hp2018_03362).
Step 5: 2,4-Bis(acetamido)-2,4,6-trideoxy-beta-L-altropyranose <=> Pseudaminic acid. 2,4-Bis(acetamido)-2,4,6-trideoxy-beta-L-altropyranose + Phosphoenolpyruvate + H2O <=> Pseudaminic acid + Orthophosphate (R09841, EC 2.5.1.97). Catalysed by pseudaminic acid synthase: hp2018_0186.
Step 6: Pseudaminic acid <=> CMP-pseudaminic acid. Pseudaminic acid + CTP <=> CMP-pseudaminic acid + Diphosphate (R09843, EC 2.7.7.81). Catalysed by pseudaminic acid cytidylyltransferase: neuA1 (hp2018_03361).

Reaction sequence 12
Step 1: IMP <=> Xanthosine 5'-phosphate. IMP + NAD+ + H2O <=> Xanthosine 5'-phosphate + NADH + H+ (R01130, EC 1.1.1.205). Catalysed by IMP dehydrogenase: guaB (hp2018_0813).
Step 2: Xanthosine 5'-phosphate <=> GMP. ATP + Xanthosine 5'-phosphate + Ammonia <=> AMP + Diphosphate + GMP (R01230, EC 6.3.5.2). Catalysed by GMP synthase (glutamine-hydrolysing): guaA (hp2018_1000). Alternatively: ATP + Xanthosine 5'-phosphate + L-Glutamine + H2O <=> AMP + Diphosphate + GMP + L-Glutamate (R01231, EC 6.3.5.2). Catalysed by GMP synthase (glutamine-hydrolysing): guaA.
Step 3: GMP <=> GDP. ATP + GMP <=> ADP + GDP (R00332, EC 2.7.4.8). Catalysed by guanylate kinase: gmk (hp2018_0331).
Step 4: GDP <=> GTP. ATP + GDP <=> ADP + GTP (R00330, EC 2.7.4.6). Catalysed by nucleoside-diphosphate kinase: ndk.

Reaction sequence 13
Step 1: UMP <=> UDP. ATP + UMP <=> ADP + UDP (R00158, EC 2.7.4.22). Catalysed by uridylate kinase: pyrH (hp2018_0761).
Step 2: UDP <=> UTP. ATP + UDP <=> ADP + UTP (R00156, EC 2.7.4.6). Catalysed by nucleoside-diphosphate kinase: ndk.
Step 3: UTP <=> CTP. ATP + UTP + Ammonia <=> ADP + Orthophosphate + CTP (R00571, EC 6.3.4.2). Catalysed by CTP synthase: pyrG (hp2018_0350). Alternatively: ATP + UTP + L-Glutamine + H2O <=> ADP + Orthophosphate + CTP + L-Glutamate (R00573, EC 6.3.4.2). Catalysed by CTP synthase: pyrG.
Step 4: CTP <=> CDP. ATP + CDP <=> ADP + CTP (R00570, EC 2.7.4.6). Catalysed by nucleoside-diphosphate kinase: ndk.

Reaction sequence 14
Step 1: Sedoheptulose 7-phosphate <=> D-glycero-beta-D-manno-Heptose 7-phosphate (R05645, EC 5.3.1.28). Catalysed by D-sedoheptulose 7-phosphate isomerase: hp2018_0838.
Step 2: D-glycero-beta-D-manno-Heptose 7-phosphate <=> D-glycero-beta-D-manno-Heptose 1,7-bisphosphate. ATP + D-glycero-beta-D-manno-Heptose 7-phosphate <=> ADP + D-glycero-beta-D-manno-Heptose 1,7-bisphosphate (R05646, EC 2.7.1.167). Catalysed by D-beta-D-heptose 7-phosphate kinase / D-beta-D-heptose 1-phosphate adenosyltransferase: hp2018_0839.
Step 3: D-glycero-beta-D-manno-Heptose 1,7-bisphosphate <=> D-glycero-beta-D-manno-Heptose 1-phosphate. D-glycero-beta-D-manno-Heptose 1,7-bisphosphate + H2O <=> D-glycero-beta-D-manno-Heptose 1-phosphate + Orthophosphate (R05647, EC 3.1.3.82). Catalysed by D-glycero-D-manno-heptose 1,7-bisphosphate phosphatase: hp2018_0841.
Step 4: D-glycero-beta-D-manno-Heptose 1-phosphate <=> ADP-D-glycero-beta-D-manno-heptose. ATP + D-glycero-beta-D-manno-Heptose 1-phosphate <=> Diphosphate + ADP-D-glycero-beta-D-manno-heptose (R05644, EC 2.7.7.70). Catalysed by D-beta-D-heptose 7-phosphate kinase / D-beta-D-heptose 1-phosphate adenosyltransferase: hp2018_0839.
Step 5: ADP-D-glycero-beta-D-manno-heptose <=> ADP-L-glycero-beta-D-manno-heptose (R05176, EC 5.1.3.20). Catalysed by ADP-L-glycero-D-manno-heptose 6-epimerase: hp2018_0840.

Reaction sequence 15
Step 1: D-Fructose 6-phosphate + D-Glyceraldehyde 3-phosphate <=> D-Erythrose 4-phosphate + D-Xylulose 5-phosphate (R01067, EC 2.2.1.1). Catalysed by transketolase: tktA (hp2018_0365).
Step 2: D-Erythrose 4-phosphate + D-Fructose 6-phosphate <=> Sedoheptulose 7-phosphate + D-Glyceraldehyde 3-phosphate. Sedoheptulose 7-phosphate + D-Glyceraldehyde 3-phosphate <=> D-Erythrose 4-phosphate + D-Fructose 6-phosphate (R08575, EC 2.2.1.2). Catalysed by transaldolase: tal (hp2018_1431).
Step 3: Sedoheptulose 7-phosphate + D-Glyceraldehyde 3-phosphate <=> D-Ribose 5-phosphate + D-Xylulose 5-phosphate (R01641, EC 2.2.1.1). Catalysed by transketolase: tktA.
Step 4: D-Xylulose 5-phosphate <=> D-Ribulose 5-phosphate. D-Ribulose 5-phosphate <=> D-Xylulose 5-phosphate (R01529, EC 5.1.3.1). Catalysed by ribulose-phosphate 3-epimerase: rpe (hp2018_1487).
Step 5: D-Ribulose 5-phosphate <=> D-Ribose 5-phosphate. D-Ribose 5-phosphate <=> D-Ribulose 5-phosphate (R01056, EC 5.3.1.6). Catalysed by ribose 5-phosphate isomerase B: hp2018_0563.

Reaction sequence 16
Step 1: Pantothenate <=> D-4'-Phosphopantothenate. ATP + Pantothenate <=> ADP + D-4'-Phosphopantothenate (R03018, EC 2.7.1.33). Catalysed by type III pantothenate kinase: hp2018_0843.
Step 2: D-4'-Phosphopantothenate <=> (R)-4'-Phosphopantothenoyl-L-cysteine. CTP + D-4'-Phosphopantothenate + L-Cysteine <=> CMP + Diphosphate + (R)-4'-Phosphopantothenoyl-L-cysteine (R04231, EC 6.3.2.5). Catalysed by phosphopantothenoylcysteine decarboxylase / phosphopantothenate---cysteine ligase: dfp (hp2018_0824).
Step 3: (R)-4'-Phosphopantothenoyl-L-cysteine <=> Pantetheine 4'-phosphate. (R)-4'-Phosphopantothenoyl-L-cysteine <=> Pantetheine 4'-phosphate + CO2 (R03269, EC 4.1.1.36). Catalysed by phosphopantothenoylcysteine decarboxylase / phosphopantothenate---cysteine ligase: dfp.
Step 4: Pantetheine 4'-phosphate <=> Dephospho-CoA. ATP + Pantetheine 4'-phosphate <=> Diphosphate + Dephospho-CoA (R03035, EC 2.7.7.3). Catalysed by pantetheine-phosphate adenylyltransferase: coaD (hp2018_1411).
Step 5: Dephospho-CoA <=> CoA. ATP + Dephospho-CoA <=> ADP + CoA (R00130, EC 2.7.1.24). Catalysed by dephospho-CoA kinase: coaE (hp2018_0815).

Reaction sequence 17
Step 1: Pimeloyl-[acyl-carrier protein] <=> 8-Amino-7-oxononanoate. Pimeloyl-[acyl-carrier protein] + L-Alanine <=> 8-Amino-7-oxononanoate + Acyl-carrier protein + CO2 (R10124, EC 2.3.1.47). Catalysed by 8-amino-7-oxononanoate synthase: bioF (hp2018_0588).
Step 2: New starting compound: Pimeloyl-CoA <=> 8-Amino-7-oxononanoate. Pimeloyl-CoA + L-Alanine <=> 8-Amino-7-oxononanoate + CoA + CO2 (R03210, EC 2.3.1.47). Catalysed by 8-amino-7-oxononanoate synthase: bioF.
Step 3: 8-Amino-7-oxononanoate <=> 7,8-Diaminononanoate. S-Adenosyl-L-methionine + 8-Amino-7-oxononanoate <=> S-Adenosyl-4-methylthio-2-oxobutanoate + 7,8-Diaminononanoate (R03231, EC 2.6.1.62). Catalysed by adenosylmethionine---8-amino-7-oxononanoate aminotransferase: bioA (hp2018_0960).
Step 4: 7,8-Diaminononanoate <=> Dethiobiotin. ATP + 7,8-Diaminononanoate + CO2 <=> ADP + Orthophosphate + Dethiobiotin (R03182, EC 6.3.3.3). Catalysed by dethiobiotin synthetase: bioD (hp2018_0033).
Step 5: Dethiobiotin <=> Biotin. Dethiobiotin + Sulfur donor + 2 S-Adenosyl-L-methionine + 2 e- + 2 H+ <=> Biotin + 2 L-Methionine + 2 5'-Deoxyadenosine (R01078, EC 2.8.1.6). Catalysed by biotin synthase: bioB (hp2018_1348).

Reaction sequence 18
Step 1: H. pylori KDO2-lipid A <=> 1-Dephospho-KDO2-lipid A. H. pylori KDO2-lipid A + H2O <=> 1-Dephospho-KDO2-lipid A + Orthophosphate (R12201, EC 3.1.3.-). Catalysed by lipid A 1-phosphatase: hp2018_0025.
Step 2: 1-Dephospho-KDO2-lipid A <=> 1-PEtN-KDO2-lipid A. Phosphatidylethanolamine + 1-Dephospho-KDO2-lipid A <=> Diacylglycerol + 1-PEtN-KDO2-lipid A (R12202, EC 2.7.8.43). Catalysed by lipid A ethanolaminephosphotransferase: hp2018_0026.
Step 3: 1-PEtN-KDO2-lipid A <=> 1-PEtN-KDO-lipid A. 1-PEtN-KDO2-lipid A + H2O <=> 1-PEtN-KDO-lipid A + 3-Deoxy-D-manno-octulosonate (R12219, EC 3.2.1.144). Catalysed by 3-deoxy-D-manno-octulosonic acid-hydrolase: hp2018_0568; 3-deoxy-D-manno-octulosonic acid-hydrolase: hp2018_0569.
Step 4: 1-PEtN-KDO-lipid A <=> 4'-Dephosphorylated 1-PEtN-KDO-lipid A. 1-PEtN-KDO-lipid A + H2O <=> 4'-Dephosphorylated 1-PEtN-KDO-lipid A + Orthophosphate (R12203, EC 3.1.3.-). Catalysed by lipid A 4'-phosphatase: hp2018_1539.
Step 5: 4'-Dephosphorylated 1-PEtN-KDO-lipid A <=> H. pylori KDO-lipid A. 4'-Dephosphorylated 1-PEtN-KDO-lipid A + H2O <=> H. pylori KDO-lipid A + (R)-3-(Tetradecanoyloxy)hexadecanoic acid (R12204, EC 3.1.1.-). Catalysed by lipid A 3-O-deacylase: hp2018_0681.

Reaction sequence 19
Step 1: GTP <=> (8S)-3',8-Cyclo-7,8-dihydroguanosine 5'-triphosphate. GTP + S-Adenosyl-L-methionine + Reduced acceptor <=> (8S)-3',8-Cyclo-7,8-dihydroguanosine 5'-triphosphate + 5'-Deoxyadenosine + L-Methionine + Acceptor (R09394, EC 4.1.99.22). Catalysed by GTP 3',8-cyclase: moaA (hp2018_0752).
Step 2: (8S)-3',8-Cyclo-7,8-dihydroguanosine 5'-triphosphate <=> Precursor Z. (8S)-3',8-Cyclo-7,8-dihydroguanosine 5'-triphosphate + H2O <=> Precursor Z + Diphosphate (R11372, EC 4.6.1.17). Catalysed by cyclic pyranopterin monophosphate synthase: moaC (hp2018_0780).

The pathway described above: Metabolic pathways - Helicobacter pylori 2018
KEGG pathway hpw01100
Class: Pathway map
